Cofactor and Prosthetic Group Biosynthesis in Escherichia coli str. K-12 substr. MG1655 (part 2 of 2)
Subsystem of m9-EX_glc__D_e10.0-deletion_crpContext_Model (extrevaro/e-merlin), a genome-scale metabolic model of Escherichia coli str. K-12 substr. MG1655. It holds 188 reactions and 170 genes.
The model file names no subsystems; reactions are grouped by the subsystem or pathway that their identifiers have in BiGG, VMH, KEGG or MetaCyc, so a group may be only a fragment of its pathway.

- H+ + O-Succinylbenzoyl-CoA => 1,4-dihydroxy-2-napthoyl-CoA + H2O in the cytosol. 1,4-dihydroxy-2-napthoyl-CoA synthase, encoded by menB [b2262].
- 1,4-dihydroxy-2-napthoyl-CoA + H2O => Coenzyme A + 1,4-Dihydroxy-2-naphthoate + H+ in the cytosol. 1,4-dihydroxy-2-napthoyl-CoA thioesterase, encoded by ybgC [b0736].
- 5-amino-1-(5-phospho-D-ribosyl)imidazole + H2O + Nicotinamide adenine dinucleotide => 4-Amino-2-methyl-5-phosphomethylpyrimidine + 2 Formate + 3 H+ + Nicotinamide adenine dinucleotide - reduced in the cytosol. 4-amino-2-methyl-5-phosphomethylpyrimidine synthetase, encoded by thiC [b3994].
- 4-Amino-2-methyl-5-phosphomethylpyrimidine + ATP C10H12N5O13P3 => 2-Methyl-4-amino-5-hydroxymethylpyrimidine diphosphate + ADP C10H12N5O10P2 in the cytosol. Phosphomethylpyrimidine kinase (EC 2.7.4.7), encoded by thiD [b2103].
- 2-Methyl-4-amino-5-hydroxymethylpyrimidine diphosphate + H2O => 4-Amino-2-methyl-5-phosphomethylpyrimidine + H+ + Phosphate in the cytosol. 2-Methyl-4-amino-5-hydroxymethylpyrimidine diphosphatase, encoded by cof [b0446] or nudJ [b1134].
- L-Aspartate + H+ => Beta-Alanine + CO2 in the cytosol. Aspartate 1-decarboxylase (EC 4.1.1.11, 4.1.1.15), encoded by panD [b0131].
- Beta-Alanine + ATP C10H12N5O13P3 + (R)-Pantoate => AMP C10H12N5O7P + H+ + (R)-Pantothenate + Diphosphate in the cytosol. Pantothenate synthase (EC 6.3.2.1), encoded by panC [b0133].
- ATP C10H12N5O13P3 + (R)-Pantothenate => D-4'-Phosphopantothenate + ADP C10H12N5O10P2 + H+ in the cytosol. Pantothenate kinase (EC 2.7.1.33), encoded by coaA [b3974].
- D-4'-Phosphopantothenate + CTP C9H12N3O14P3 + L-Cysteine => N-((R)-4-Phosphopantothenoyl)-L-cysteine + CMP C9H12N3O8P + H+ + Diphosphate in the cytosol. Phosphopantothenate-cysteine ligase (EC 6.3.2.5), encoded by dfp [b3639].
- N-((R)-4-Phosphopantothenoyl)-L-cysteine + H+ => CO2 + Pantetheine 4'-phosphate in the cytosol. Phosphopantothenoylcysteine decarboxylase (EC 4.1.1.36), encoded by dfp [b3639].
- ATP C10H12N5O13P3 + H+ + Pantetheine 4'-phosphate => Dephospho-CoA + Diphosphate in the cytosol. Pantetheine-phosphate adenylyltransferase (EC 2.7.7.3), encoded by coaD [b3634].
- ATP C10H12N5O13P3 + Dephospho-CoA => ADP C10H12N5O10P2 + Coenzyme A + H+ in the cytosol. Dephospho-CoA kinase (EC 2.7.1.24), encoded by coaE [b0103].
- L-Aspartate + O2 => Hydrogen peroxide + H+ + Iminoaspartate in the cytosol. L-aspartate oxidase (EC 1.4.3.16), encoded by nadB [b2574].
- Dihydroxyacetone phosphate + Iminoaspartate => 2 H2O + Phosphate + Quinolinate in the cytosol. Quinolinate synthase (EC 2.5.1.72), encoded by nadA [b0750].
- 2 H+ + 5-Phospho-alpha-D-ribose 1-diphosphate + Quinolinate => CO2 + Nicotinate D-ribonucleotide + Diphosphate in the cytosol. Nicotinate-nucleotide diphosphorylase (carboxylating) (EC 2.4.2.19), encoded by nadC [b0109].
- 5,6-Dimethylbenzimidazole + Nicotinate D-ribonucleotide => N1-(5-Phospho-alpha-D-ribosyl)-5,6-dimethylbenzimidazole + H+ + Nicotinate in the cytosol. Nicotinate-nucleotide dimethylbenzimidazole phosphoribosyltransferase (EC 2.4.2.21), encoded by cobT [b1991].
- N1-(5-Phospho-alpha-D-ribosyl)-5,6-dimethylbenzimidazole + H2O => Phosphate + N1-(alpha-D-ribosyl)-5,6-dimethylbenzimidazole in the cytosol. Alpha-ribazole 5-phosphate phosphatase (EC 3.1.3.73), encoded by cobC [b0638].
- Adenosine-GDP-cobinamide + N1-(alpha-D-ribosyl)-5,6-dimethylbenzimidazole => Adenosylcobalamin + GMP C10H12N5O8P + H+ in the cytosol. Adenosylcobalamin 5'-phosphate synthase (EC 2.7.8.26), encoded by cobS [b1992].
- ATP C10H12N5O13P3 + Cob(I)alamin + H+ <=> Adenosylcobalamin + Inorganic triphosphate in the cytosol. Cob(I)alamin adenosyltransferase (EC 2.5.1.17), encoded by btuR [b1270].
- ATP C10H12N5O13P3 + Cobinamide + H+ <=> Adenosyl cobinamide + Inorganic triphosphate in the cytosol. Cobinamide adenyltransferase (EC 2.5.1.17), encoded by btuR [b1270].
- Adenosyl cobinamide + ATP C10H12N5O13P3 => Adenosyl cobinamide phosphate + ADP C10H12N5O10P2 + H+ in the cytosol. Adenosyl cobinamide kinase (EC 2.7.1.156), encoded by cobU [b1993].
- Adenosyl cobinamide phosphate + GTP C10H12N5O14P3 + H+ => Adenosine-GDP-cobinamide + Diphosphate in the cytosol. Adenosyl cobinamide phosphate guanyltransferase (EC 2.7.7.62), encoded by cobU [b1993].
- ATP C10H12N5O13P3 + H2O + Nicotinate + 5-Phospho-alpha-D-ribose 1-diphosphate => ADP C10H12N5O10P2 + Nicotinate D-ribonucleotide + Phosphate + Diphosphate in the cytosol. Nicotinic acid mononucleotide pyrophosphorylase (EC 6.3.4.21), encoded by pncB [b0931].
- ATP C10H12N5O13P3 + 7-deaza-7-carboxyguanine + Ammonium => ADP C10H12N5O10P2 + H2O + H+ + Phosphate + 7-cyano-7-carbaguanine in the cytosol. 7-cyano-7-carbaguanine synthase (EC 6.3.4.20), encoded by queC [b0444].
- 3 H+ + 2 Nicotinamide adenine dinucleotide phosphate - reduced + 7-cyano-7-carbaguanine => 2 Nicotinamide adenine dinucleotide phosphate + 7-aminomethyl-7-deazaguanine in the cytosol. 7-cyano-7-deazaguanine reductase (EC 1.7.1.13), encoded by queF [b2794].
- D-biotin d-sulfoxide + H+ + Nicotinamide adenine dinucleotide - reduced => Biotin + H2O + Nicotinamide adenine dinucleotide in the cytosol. Biotin sulfoxide reductase, encoded by bisC [b3551].
- D-biotin d-sulfoxide + H+ + Nicotinamide adenine dinucleotide phosphate - reduced => Biotin + H2O + Nicotinamide adenine dinucleotide phosphate in the cytosol. Biotin sulfoxide reductase (EC 1.-.-.-), encoded by bisC [b3551].
- Chorismate => 4-Hydroxybenzoate + Pyruvate in the cytosol. Chorismate pyruvate lyase (EC 4.1.3.40), encoded by ubiC [b4039].
- GTP C10H12N5O14P3 + H2O => Cyclic pyranopterin monophosphate + Diphosphate in the cytosol. Cyclic pyranopterin monophosphate synthase (EC 4.1.99.18), encoded by moaA [b0781] and moaC [b0783].
- D-Ribulose 5-phosphate => 3,4-dihydroxy-2-butanone 4-phosphate + Formate + H+ in the cytosol. 3,4-Dihydroxy-2-butanone-4-phosphate synthase (EC 4.1.99.12), encoded by ribB [b3041].
- 4-(1-D-Ribitylamino)-5-aminouracil + 3,4-dihydroxy-2-butanone 4-phosphate => 6,7-Dimethyl-8-(1-D-ribityl)lumazine + 2 H2O + Phosphate in the cytosol. Riboflavin synthase (EC 2.5.1.78, 2.5.1.9), encoded by ribC [b1662].
- 2 6,7-Dimethyl-8-(1-D-ribityl)lumazine => 4-(1-D-Ribitylamino)-5-aminouracil + Riboflavin C17H20N4O6 in the cytosol. Riboflavin synthase (EC 2.5.1.9), encoded by ribE [b0415].
- H+ + Nicotinamide adenine dinucleotide phosphate - reduced + Riboflavin C17H20N4O6 => Nicotinamide adenine dinucleotide phosphate + Reduced riboflavin in the cytosol. Flavin reductase (EC 1.5.1.30, 1.5.1.41), encoded by fre [b3844] or (cysI [b2763] and cysJ [b2764]).
- H+ + Nicotinamide adenine dinucleotide - reduced + Riboflavin C17H20N4O6 => Nicotinamide adenine dinucleotide + Reduced riboflavin in the cytosol. Flavin reductase (NAD) (EC 1.5.1.36, 1.5.1.41), encoded by fre [b3844].
- ATP C10H12N5O13P3 + Riboflavin C17H20N4O6 => ADP C10H12N5O10P2 + FMN C17H19N4O9P + H+ in the cytosol. Riboflavin kinase (EC 2.7.1.26), encoded by ribF [b0025].
- ATP C10H12N5O13P3 + FMN C17H19N4O9P + H+ => Flavin adenine dinucleotide oxidized + Diphosphate in the cytosol. FMN adenylyltransferase (EC 2.7.7.2), encoded by ribF [b0025].
- FMN C17H19N4O9P + H+ + Nicotinamide adenine dinucleotide - reduced => Reduced FMN + Nicotinamide adenine dinucleotide in the cytosol. FMN reductase (EC 1.5.1.-, 1.5.1.36, 1.5.1.39), encoded by ssuE [b0937] or fre [b3844].
- FMN C17H19N4O9P + H+ + Nicotinamide adenine dinucleotide phosphate - reduced => Reduced FMN + Nicotinamide adenine dinucleotide phosphate in the cytosol. FMN reductase (EC 1.5.1.-, 1.5.1.38, 1.5.1.39), encoded by ssuE [b0937] or fre [b3844] or (cysI [b2763] and cysJ [b2764]).
- Dihydromonapterin + H+ + Nicotinamide adenine dinucleotide phosphate - reduced => Nicotinamide adenine dinucleotide phosphate + Tetrahydromonapterin in the cytosol. Dihydromonapterin reductase, encoded by folM [b1606].
- ATP C10H12N5O13P3 + 1-deoxy-D-xylulose => ADP C10H12N5O10P2 + 1-deoxy-D-xylulose 5-phosphate + H+ in the cytosol. 1-Deoxy-D-xylulose kinase (EC 2.7.1), encoded by xylB [b3564].
- D-Erythrose 4-phosphate + H2O + Nicotinamide adenine dinucleotide <=> 4-Phospho-D-erythronate + 2 H+ + Nicotinamide adenine dinucleotide - reduced in the cytosol. Erythrose 4-phosphate dehydrogenase (EC 1.2.1.72), encoded by gapA [b1779] or epd [b2927].
- 4-Phospho-D-erythronate + Nicotinamide adenine dinucleotide <=> H+ + Nicotinamide adenine dinucleotide - reduced + 2-Oxo-3-hydroxy-4-phosphobutanoate in the cytosol. Erythronate 4-phosphate (4per) dehydrogenase (EC 1.1.1.290), encoded by pdxB [b2320].
- Flavin adenine dinucleotide oxidized + H+ + Nicotinamide adenine dinucleotide - reduced => Flavin adenine dinucleotide reduced + Nicotinamide adenine dinucleotide in the cytosol. FAD reductase (EC 1.5.1.36, 1.5.1.37, 1.5.1.45), encoded by fre [b3844].
- Flavin adenine dinucleotide oxidized + H+ + Nicotinamide adenine dinucleotide phosphate - reduced => Flavin adenine dinucleotide reduced + Nicotinamide adenine dinucleotide phosphate in the cytosol. FAD reductase (EC 1.5.1.30, 1.5.1.45), encoded by cysI [b2763] and cysJ [b2764].
- ATP C10H12N5O13P3 + GDP C10H12N5O11P2 => AMP C10H12N5O7P + H+ + Guanosine 3',5'-bis(diphosphate) in the cytosol. GDP diphosphokinase (EC 2.7.6.5), encoded by relA [b2784] or spoT [b3650].
- H2O + Guanosine 3',5'-bis(diphosphate) => GDP C10H12N5O11P2 + Diphosphate in the cytosol. Guanosine-3',5'-bis(diphosphate) 3'-diphosphatase (EC 3.1.7.2), encoded by spoT [b3650].
- ATP C10H12N5O13P3 + GTP C10H12N5O14P3 => AMP C10H12N5O7P + Guanosine 3'-diphosphate 5'-triphosphate + H+ in the cytosol. GTP diphosphokinase (EC 2.7.6.5), encoded by relA [b2784].
- Guanosine 3'-diphosphate 5'-triphosphate + H2O => GTP C10H12N5O14P3 + Diphosphate in the cytosol. Guanosine 3'-diphosphate 5'-triphosphate 3'-diphosphatase (EC 3.1.7.2), encoded by spoT [b3650].
- Guanosine 3'-diphosphate 5'-triphosphate + H2O => H+ + Phosphate + Guanosine 3',5'-bis(diphosphate) in the cytosol. Guanosine-5'-triphosphate,3'-diphosphate diphosphatase (EC 3.6.1.11, 3.6.1.40), encoded by gpp [b3779].
- 4-Methyl-5-(2-hydroxyethyl)-thiazole + ATP C10H12N5O13P3 => 4-Methyl-5-(2-phosphoethyl)-thiazole + ADP C10H12N5O10P2 + H+ in the cytosol. Hydroxyethylthiazole kinase (EC 2.7.1.50), encoded by thiM [b2104].
- 4-Amino-5-hydroxymethyl-2-methylpyrimidine + ATP C10H12N5O13P3 => 4-Amino-2-methyl-5-phosphomethylpyrimidine + ADP C10H12N5O10P2 + H+ in the cytosol. Hydroxymethylpyrimidine kinase (ATP) (EC 2.7.1.49), encoded by thiD [b2103] or pdxK [b2418].
- Reduced glutathione + H2O => Cys Gly C5H10N2O3S + L-Glutamate in the periplasm. Glutathione hydralase (periplasmic) (EC 3.4.19, 3.4.19.13), encoded by ggt [b3447].
- GTP C10H12N5O14P3 + H2O => 2-Amino-4-hydroxy-6-(erythro-1,2,3-trihydroxypropyl)dihydropteridine triphosphate + Formate + H+ in the cytosol. GTP cyclohydrolase I (EC 3.5.4.16), encoded by folE [b2153].
- 2-Amino-4-hydroxy-6-(erythro-1,2,3-trihydroxypropyl)dihydropteridine triphosphate + H2O => Dihydroneopterin monophosphate + H+ + Diphosphate in the cytosol. Dihydroneopterin triphosphate pyrophosphatase (EC 3.6.1.67), encoded by mutT [b0099] or nudB [b1865].
- Dihydroneopterin monophosphate + H2O => Dihydroneopterin + Phosphate in the cytosol. Dihydroneopterin monophosphate dephosphorylase (EC 3.6.1, 3.6.1.-), no gene assigned.
- Dihydroneopterin <=> 6-hydroxymethyl dihydropterin + Glycolaldehyde in the cytosol. Dihydroneopterin aldolase reversible (EC 4.1.2.25), encoded by folB [b3058].
- 6-hydroxymethyl dihydropterin + ATP C10H12N5O13P3 => 6-hydroxymethyl-dihydropterin pyrophosphate + AMP C10H12N5O7P + H+ in the cytosol. 6-hydroxymethyl-dihydropterin pyrophosphokinase (EC 2.7.6.3), encoded by folK [b0142].
- GTP C10H12N5O14P3 + 3 H2O => 2,5-Diamino-6-(ribosylamino)-4-(3H)-pyrimidinone 5'-phosphate + Formate + 2 H+ + Diphosphate in the cytosol. GTP cyclohydrolase II (25drapp) (EC 3.5.4.25), encoded by ribA [b1277].
- 2,5-Diamino-6-(ribosylamino)-4-(3H)-pyrimidinone 5'-phosphate + H2O + H+ => 5-Amino-6-(5'-phosphoribosylamino)uracil + Ammonium in the cytosol. Diaminohydroxyphosphoribosylaminopryrimidine deaminase (25drapp) (EC 3.5.4.26), encoded by ribD [b0414].
- 5-Amino-6-(5'-phosphoribosylamino)uracil + H+ + Nicotinamide adenine dinucleotide phosphate - reduced => 5-Amino-6-(5'-phosphoribitylamino)uracil + Nicotinamide adenine dinucleotide phosphate in the cytosol. 5-amino-6-(5-phosphoribosylamino)uracil reductase (EC 1.1.1.193), encoded by ribD [b0414].
- 5-Amino-6-(5'-phosphoribitylamino)uracil + H2O => 4-(1-D-Ribitylamino)-5-aminouracil + Phosphate in the cytosol. Pyrimidine phosphatase (EC 3.1.3.-, 3.1.3.104), no gene assigned.
- H+ + Octanoyl-ACP (n-C8:0ACP) => Acyl carrier protein + Octanoate (protein bound) in the cytosol. Lipoyl(octanoyl) transferase, encoded by lipB [b0630].
- Chorismate <=> Isochorismate in the cytosol. Isochorismate synthase (EC 5.4.4.2), encoded by menF [b2265].
- H2O + Isochorismate => 2,3-Dihydro-2,3-dihydroxybenzoate + Pyruvate in the cytosol. Isochorismatase (EC 3.3.2.1), encoded by entB [b0595].
- 2,3-Dihydro-2,3-dihydroxybenzoate + Nicotinamide adenine dinucleotide <=> 2,3-Dihydroxybenzoate + H+ + Nicotinamide adenine dinucleotide - reduced in the cytosol. 2,3-dihydro-2,3-dihydroxybenzoate dehydrogenase (EC 1.3.1.28), encoded by entA [b0596].
- 2,3-Dihydroxybenzoate + ATP C10H12N5O13P3 + H+ => (2,3-Dihydroxybenzoyl)adenylate + Diphosphate in the cytosol. 2,3-dihydroxybenzoate adenylate synthase (EC 2.7.7.58), encoded by entE [b0594].
- 3 (2,3-Dihydroxybenzoyl)adenylate + 3 L-seryl-AMP => 6 AMP C10H12N5O7P + Enterochelin + 9 H+ in the cytosol. Enterochelin synthase, encoded by entD [b0583].
- ATP C10H12N5O13P3 + Lipoate => Lipoyl-AMP + Diphosphate in the cytosol. Lipoate-ATP adenylate transferase (EC 2.7.7.63, 6.3.1.20), encoded by lplA [b4386].
- Lipoyl-AMP => AMP C10H12N5O7P + Lipoate (protein bound) in the cytosol. Lipoyl-adenylate protein ligase, encoded by lplA [b4386].
- S-Adenosyl-L-methionine + Malonyl CoA C24H33N7O19P3S => S-Adenosyl-L-homocysteine + Malonyl-CoA methyl ester in the cytosol. Malonyl-CoA methyltransferase, encoded by bioC [b0777].
- H+ + Malonyl-[acyl-carrier protein] + Malonyl-CoA methyl ester => CO2 + Coenzyme A + 3-Oxo-glutaryl-[acyl-carrier protein] methyl ester in the cytosol. 3-Oxo-glutaryl-[ACP] methyl ester synthase, encoded by fabH [b1091].
- H+ + Nicotinamide adenine dinucleotide phosphate - reduced + 3-Oxo-glutaryl-[acyl-carrier protein] methyl ester => 3-Hydroxyglutaryl-[acyl-carrier protein] methyl ester + Nicotinamide adenine dinucleotide phosphate in the cytosol. 3-Oxo-glutaryl-[ACP] methyl ester reductase, encoded by fabG [b1093].
- 3-Hydroxyglutaryl-[acyl-carrier protein] methyl ester => Enoylglutaryl-[acyl-carrier protein] methyl ester + H2O in the cytosol. 3-Oxo-glutaryl-[ACP] methyl ester dehydratase (EC 4.2.1.59), encoded by fabZ [b0180].
- Enoylglutaryl-[acyl-carrier protein] methyl ester + H+ + Nicotinamide adenine dinucleotide phosphate - reduced => Glutaryl-[acyl-carrier protein] methyl ester + Nicotinamide adenine dinucleotide phosphate in the cytosol. Enoylglutaryl-[ACP] methyl ester reductase (EC 1.3.1.10), encoded by fabI [b1288].
- Glutaryl-[acyl-carrier protein] methyl ester + H+ + Malonyl-[acyl-carrier protein] => Acyl carrier protein + CO2 + 3-Oxo-pimeloyl-[acyl-carrier protein] methyl ester in the cytosol. 3-Oxo-pimeloyl-[ACP] methyl ester synthase, encoded by fabB [b2323].
- H+ + Nicotinamide adenine dinucleotide phosphate - reduced + 3-Oxo-pimeloyl-[acyl-carrier protein] methyl ester => 3-Hydroxypimeloyl-[acyl-carrier protein] methyl ester + Nicotinamide adenine dinucleotide phosphate in the cytosol. 3-Oxo-pimeloyl-[ACP] methyl ester reductase, encoded by fabG [b1093].
- 3-Hydroxypimeloyl-[acyl-carrier protein] methyl ester => Enoylpimeloyl-[acyl-carrier protein] methyl ester + H2O in the cytosol. 3-Oxo-pimeloyl-[ACP] methyl ester dehydratase (EC 4.2.1.59), encoded by fabZ [b0180].
- Enoylpimeloyl-[acyl-carrier protein] methyl ester + H+ + Nicotinamide adenine dinucleotide phosphate - reduced => Nicotinamide adenine dinucleotide phosphate + Pimeloyl-[acyl-carrier protein] methyl ester in the cytosol. Enoylpimeloyl-[ACP] methyl ester reductase (EC 1.3.1.10), encoded by fabI [b1288].
- H2O + Pimeloyl-[acyl-carrier protein] methyl ester => Methanol + Pimeloyl-[acyl-carrier protein] in the cytosol. Pimeloyl-[ACP] methyl ester esterase (EC 3.1.1.85), encoded by bioH [b3412].
- 3-Methyl-2-oxobutanoate + H2O + 5,10-Methylenetetrahydrofolate => 2-Dehydropantoate + 5,6,7,8-Tetrahydrofolate in the cytosol. 3-methyl-2-oxobutanoate hydroxymethyltransferase (EC 2.1.2.11), encoded by panB [b0134].
- 2-Dehydropantoate + H+ + Nicotinamide adenine dinucleotide phosphate - reduced => Nicotinamide adenine dinucleotide phosphate + (R)-Pantoate in the cytosol. 2-dehydropantoate 2-reductase (EC 1.1.1.169), encoded by panE [b0425] or ilvC [b3774].
- H2O + Nicotinamide adenine dinucleotide => AMP C10H12N5O7P + 2 H+ + NMN C11H14N2O8P in the cytosol. NAD diphosphatase (EC 3.6.1.22, 3.6.1.9), encoded by ligA [b2411] or nudC [b3996].
- ATP C10H12N5O13P3 + H+ + NMN C11H14N2O8P => Nicotinamide adenine dinucleotide + Diphosphate in the cytosol. Nicotinamide-nucleotide adenylyltransferase (EC 2.7.7.1, 2.7.7.18), encoded by nadD [b0639] or nadR [b4390].
- H2O + Nicotinamide => Nicotinate + Ammonium in the cytosol. Nicotinamidase (EC 3.5.1.19), encoded by pncA [b1768].
- ATP C10H12N5O13P3 + Nicotinamide adenine dinucleotide => ADP C10H12N5O10P2 + H+ + Nicotinamide adenine dinucleotide phosphate in the cytosol. NAD kinase (EC 2.7.1.23), encoded by nadK [b2615].
- ATP C10H12N5O13P3 + Deamino-NAD+ + Ammonium => AMP C10H12N5O7P + H+ + Nicotinamide adenine dinucleotide + Diphosphate in the cytosol. NAD synthase (nh3) (EC 6.3.1.5, 6.3.5.1), encoded by nadE [b1740].
- ATP C10H12N5O13P3 + H+ + Octanoate (n-C8:0) => AMP C10H12N5O7P + Octanoate (protein bound) + Diphosphate in the cytosol. Octanoate non-lipoylated apo domain ligase, encoded by lplA [b4386].
- 4 H+ + SufBCD with bound [2Fe-2S] cluster => [2Fe-2S] iron-sulfur cluster + SufBCD scaffold complex in the cytosol. SUF [2Fe-2S] Transfer, encoded by sufD [b1681] and sufC [b1682] and sufB [b1683] and sufA [b1684].
- Flavin adenine dinucleotide reduced + 2 H+ + SufBCD with two bound [2Fe-2S] clusters => Flavin adenine dinucleotide oxidized + SufBCD with bound [4Fe-4S] cluster in the cytosol. SUF [4Fe-4S] Reduction, encoded by sufD [b1681] and sufC [b1682] and sufB [b1683].
- 4 H+ + SufBCD with bound [4Fe-4S] cluster => [4Fe-4S] iron-sulfur cluster + SufBCD scaffold complex in the cytosol. SUF [4Fe-4S] Transfer, encoded by sufD [b1681] and sufC [b1682] and sufB [b1683] and sufA [b1684].
- ATP C10H12N5O13P3 + H+ + L-Serine <=> Diphosphate + L-seryl-AMP in the cytosol. (L-seryl)adenylate synthase, encoded by entF [b0586].
- S-Formylglutathione + H2O => Formate + Reduced glutathione + H+ in the cytosol. S-Formylglutathione hydralase (EC 3.1.2.12), encoded by frmB [b0355] or yeiG [b2154].
- ATP C10H12N5O13P3 + Thiamin => ADP C10H12N5O10P2 + H+ + Thiamin monophosphate in the cytosol. Thiamine kinase (EC 2.7.1.89), encoded by thiK [b1106].
- S-Adenosyl-L-methionine + Nicotinamide adenine dinucleotide phosphate - reduced + L-Tyrosine => P-Cresol + 5'-Deoxyadenosine + Dehydroglycine + H+ + L-Methionine + Nicotinamide adenine dinucleotide phosphate in the cytosol. Tyrosine lyase (EC 4.1.99.19), encoded by thiG [b3991].